Organism: Saccharomyces cerevisiae S288C
Source: YMDB

## Proteins
Probable 1-acyl-sn-glycerol-3-phosphate acyltransferase (SLC1, YDL052C, P33333); Glycerol-3-phosphate O-acyltransferase 1 (GPT1, YBL011W, P32784); Glycerol-3-phosphate O-acyltransferase 2 (GPT2, YKR067W, P36148); Lysophospholipid acyltransferase (ALE1, YOR175C, Q08548); CDP-diacylglycerol--glycerol-3-phosphate 3-phosphatidyltransferase (PGS1, YCL004W, P25578); Phosphatidate cytidylyltransferase (CDS1, YBR029C, P38221); Cardiolipin synthase (CRD1, YDL142C, Q07560); Lipase 5 (TGL5, YOR081C, Q12043); Lipase 4 (TGL4, YKR089C, P36165); Phosphatidylglycerophosphatase GEP4, mitochondrial (GEP4, YHR100C, P38812); Taz1p (N1NWI7); Cld1p (N1P9W4); Mitochondrial distribution and morphology protein 35 (MDM35, YKL053C-A, O60200); Mitochondrial distribution and morphology protein 10 (MDM10, YAL010C, P18409); Maintenance of mitochondrial morphology protein 1 (MMM1, YLL006W, P41800); Mitochondrial distribution and morphology protein 34 (MDM34, YGL219C, P53083); Phosphatidate cytidylyltransferase, mitochondrial (TAM41, YGR046W, P53230); Protein UPS1, mitochondrial (UPS1, YLR193C, Q05776); Lysophosphatidic acid:oleoyl-CoA acyltransferase 1 (LOA1, YPR139C, Q06508); Mitochondrial distribution and morphology protein 12 (MDM12, YOL009C, Q92328)

## Metabolites
Coenzyme A; Glycerol 3-phosphate; Pyrophosphate; LPA(16:0/0:0); Cytidine triphosphate; Palmityl-CoA; Dihydroxyacetone phosphate; Cytidine monophosphate; NADPH; NADP; hexadec-2-enoyl-CoA; palmitoyl-CoA; hydron; water; phosphate; PA(16:0/16:1(9Z)); CL(14:1(11Z)/14:1(9Z)/15:1(11Z)/23:1(9Z)); 1-MLCL(0:0/16:0/16:0/16:0); 2-MLCL(16:0/16:0/16:0/0:0); CDP-DG(14:1(11Z)/14:1(9Z)); CDP-DG(15:1(11Z)/23:1(9Z)); PA(14:1(11Z)/14:1(9Z)); PGP(16:0/16:0); PG(16:0/16:0); Glycerone phosphate

## Reactions of these enzymes among the pathway's metabolites
1. PA(14:1(11Z)/14:1(9Z)) + Hydrogen Ion + Cytidine triphosphate => Pyrophosphate + CDP-DG(14:1(11Z)/14:1(9Z)); enzyme: Phosphatidate cytidylyltransferase (CDS1), Phosphatidate cytidylyltransferase, mitochondrial (TAM41)
2. CDP-DG(14:1(11Z)/14:1(9Z)) + Glycerol 3-phosphate => PGP(16:0/16:0) + Hydrogen Ion + Cytidine monophosphate; enzyme: CDP-diacylglycerol--glycerol-3-phosphate 3-phosphatidyltransferase (PGS1)
3. PGP(16:0/16:0) + water => phosphate + PG(16:0/16:0); enzyme: Phosphatidylglycerophosphatase GEP4, mitochondrial (GEP4)
4. PG(16:0/16:0) + CDP-DG(15:1(11Z)/23:1(9Z)) => Cytidine monophosphate + Hydrogen Ion + CL(14:1(11Z)/14:1(9Z)/15:1(11Z)/23:1(9Z)); enzyme: Cardiolipin synthase (CRD1)
5. CL(14:1(11Z)/14:1(9Z)/15:1(11Z)/23:1(9Z)) => 1-MLCL(0:0/16:0/16:0/16:0); enzyme: Cld1p (N1P9W4)
6. 2-MLCL(16:0/16:0/16:0/0:0) => CL(14:1(11Z)/14:1(9Z)/15:1(11Z)/23:1(9Z)); enzyme: Taz1p (N1NWI7)

Pathway: Cardiolipin Biosynthesis CL(14:1(11Z)/14:1(9Z)/15:1(11Z)/23:1(9Z)) (PW009552)